One subsystem of Lactobacillus plantarum strain Nizo3400 (Tjmoutinho/Lactobacillus), a genome-scale metabolic model of Lactiplantibacillus plantarum: 4 reactions and 5 genes.
The model file names no subsystems; reactions are grouped by the subsystem or pathway that their identifiers have in BiGG, VMH, KEGG or MetaCyc, so a group may be only a fragment of its pathway.

- H2O + Cys-Gly <-> Glycine + L-Cysteine in the cytosol. L-cysteinylglycine dipeptidase (EC 3.4.11.1, 3.4.11.2, 3.4.11.23), encoded by 1590_._222_._peg_._779 or 1590_._222_._peg_._925.
- L-Glutamate + Cys-Gly -> H2O + GSH in the cytosol. glutathione gamma-glutamylaminopeptidase (EC 2.3.2.2, 3.4.19.13), no gene assigned.
- H2O2 + 2 GSH -> 2 H2O + Oxidized glutathione in the cytosol. Glutathione:hydrogen-peroxide oxidoreductase (EC 1.11.1.9), encoded by 1590_._222_._peg_._753 or 1590_._222_._peg_._753.
- 2 GSH + H2S2O3 <-> H+ + Sulfite + Oxidized glutathione + H2S in the cytosol. Thiosulfate:thiol sulfurtransferase (EC 2.8.1.3), encoded by 1590_._222_._peg_._2975 or 1590_._222_._peg_._44.

Subsystem: Glutathione metabolism